Taurine and hypotaurine metabolism in Gardnerella vaginalis
Subsystem of 2702.446 (emmamglass/bacterialvaginosis_interactions), a genome-scale metabolic model of Gardnerella vaginalis. It holds 3 reactions and 2 genes.
The model file names no subsystems; reactions are grouped by the subsystem or pathway that their identifiers have in BiGG, VMH, KEGG or MetaCyc, so a group may be only a fragment of its pathway.
Gene identifiers with a prefix, such as gva:HMPREF0424_0623, appear to be sequence matches in KEGG and can belong to other species.

- Acetate + ATP <=> Acetylphosphate + ADP in the cytosol. Acetate Kinase (Ec:2.7.2.1) (EC 2.7.2.15), encoded by gva:HMPREF0424_0623.
- Phosphate + Acetyl-CoA <=> CoA + Acetylphosphate in the cytosol. Acetyl-Coa:Phosphate Acetyltransferase (EC 2.3.1.8), encoded by gva:HMPREF0424_0624.
- Cysteamine + O2 <=> Hypotaurine + H+ in the cytosol. Cysteamine:oxygen oxidoreductase (EC 1.13.11.19), no gene assigned.

Genes: gva:HMPREF0424_0623, gva:HMPREF0424_0624